One subsystem of Antarctobacter_heliothermus (AuReMe/HoloInteract), a genome-scale metabolic model of Antarctobacter heliothermus: 3 reactions and 4 genes.
The model file names no subsystems; reactions are grouped by the subsystem or pathway that their identifiers have in BiGG, VMH, KEGG or MetaCyc, so a group may be only a fragment of its pathway.

1. Uroporphyrinogen-III carboxy-lyase
   uroporphyrinogen-III + 4 H+ <=> coproporphyrinogen III + 4 CO2  (cytosol)
   Genes: (BSI__Pflu_U_BE1__k141_147879_5) or (BSI__Pflu_U_BE1__k141_132513_7)

2. coproporphyrinogen dehydrogenase
   2 S-adenosyl-L-methionine + coproporphyrinogen III => protoporphyrinogen IX + 2 CO2 + 2 L-methionine + 2 5'-deoxyadenosine  (cytosol)
   Genes: BSI__Pflu_U_BE1__k141_167621_2

3. Protoporphyrin ferro-lyase
   protoheme + 2 H+ <=> protoporphyrin IX + Fe2+  (cytosol)
   Genes: BSI__Pflu_U_BE1__k141_158389_3

Subsystem: heme b biosynthesis II (anaerobic)